AGORA2 Bacillus cereus G9842: Drug metabolism
Organism: Bacillus cereus G9842
8 reactions and 8 genes.

reaction | equation | compartment | EC | gene rule | PMID
AC5ASAc: 5-aminosalicylic acid acetylation | 5-Aminosalicylic Acid (Mesalamine) + Acetyl-CoA -> N-Acetyl-5-Aminosalicylic Acid + CoA | cytosol | - | 405531.7.3405_48.peg | -
ALKP_R788e: Glycerone Phosphate Phosphohydrolase (Fostamatinib) | O2 [extracellular space] + R788 (Fostamatinib) [extracellular space] -> CO2 [extracellular space] + H+ [cytosol] + phosphate [cytosol] + R406 [extracellular space] | several | - | 405531.7.2942.peg or 405531.7.4381.peg | -
CAP_NR: Chloramphenicol Microbiota nitroreduction | Chloramphenicol + H+ + NADPH <-> H2O + NADP+ + Nitrosochloramphenicol | cytosol | - | 405531.7.2973.peg or 405531.7.3269.peg | -
CZP_NR: Clonazepam Microbiota nitroreduction | Clonazepam + 3 H+ + 3 NADPH <-> 7-Aminoclonazepam + 2 H2O + 3 NADP+ | cytosol | - | 405531.7.2973.peg or 405531.7.3269.peg | -
DFDCYTDD: Cytidine Deaminase (Gemcitabine) | Gemcitabine + H2O + H+ -> 2,2-Difluorodeoxyuridine + Ammonium | cytosol | - | 405531.7.1732.peg or 405531.7.4335.peg | -
FCSND: Cytosine Deaminase (5-Fluorocytosine) | 5-Fluorocytosine + H2O + H+ -> 5-Fluorouracil + Ammonium | cytosol | - | 405531.7.4526.peg | -
ISNZDAc: 5-aminosalicylic acid acetylation | Acetyl-CoA + Isoniazid <-> N-Acetylisoniazid + CoA | cytosol | - | 405531.7.3405_48.peg | -
NZP_NR: Nitrazepam Microbiota nitroreduction | 3 H+ + 3 NADPH + Nitrazepam, Benzalin, Neozepam <-> 7-Amino Nitrozepam + 2 H2O + 3 NADP+ | cytosol | - | 405531.7.2973.peg or 405531.7.3269.peg | -

Genes: 405531.7.3405_48.peg, 405531.7.2942.peg, 405531.7.4381.peg, 405531.7.2973.peg, 405531.7.3269.peg, 405531.7.1732.peg, 405531.7.4335.peg, 405531.7.4526.peg